ethylene glycol degradation in an organism or community that the file does not name
Subsystem of C_scindens_ATCC35704 (cumbof/muODE), a genome-scale metabolic model of an organism or community that the file does not name. It holds 6 reactions and 2 genes.

reaction | equation | compartment | EC | gene rule | PMID
1,2-Ethanediol:NAD+ oxidoreductase | NAD + 1,2-Ethanediol <-> H+ + NADH + Glycolaldehyde | cytosol | 1.1.1.77 | CP036170_1_482 | -
glycolaldehyde:NAD+ oxidoreductase | H2O + NAD + Glycolaldehyde <-> 2 H+ + NADH + Glycolate | cytosol | 1.2.1.21 | CP036170_1_2215 | -
Propane-1,2-diol:NAD+ oxidoreductase | NAD + 1,2-Propanediol <-> H+ + NADH + L-Lactaldehyde | cytosol | 1.1.1.77 | CP036170_1_482 | -
(S)-lactaldehyde:NAD+ oxidoreductase | H2O + NAD + L-Lactaldehyde -> 2 H+ + NADH + L-Lactate | cytosol | 1.2.1.21 | CP036170_1_2215 | -
(S)-Propane-1,2-diol:NAD+ oxidoreductase | NAD + (2S)-propane-1,2-diol <-> H+ + NADH + L-Lactaldehyde | cytosol | 1.1.1.77 | CP036170_1_482 | -
(R)-Propane-1,2-diol:NAD+ oxidoreductase | NAD + (R)-1,2-Propanediol <-> H+ + NADH + D-Lactaldehyde | cytosol | 1.1.1.77 | CP036170_1_482 | -